Carbohydrates and related molecules in an organism or community that the file does not name
Subsystem of I2M19 (sirno/niche_expansion_data), a genome-scale metabolic model of an organism or community that the file does not name. It holds 3 reactions and 1 gene.
The model file names no subsystems; reactions are grouped by the subsystem or pathway that their identifiers have in BiGG, VMH, KEGG or MetaCyc, so a group may be only a fragment of its pathway.

1. FORAMD, EC 3.5.1.49
   H2O + Formamide → Formate + Ammonium  (cytosol)

2. Methyl cis aconitase (MCA)
   2-Methylcitrate ⇌ Methylisocitrate  (cytosol)

3. B phosphoglucomutase (PGMT_B), EC 5.4.2.6
   Beta D glucose 6 phosphate ⇌ Beta D Glucose 1 phosphate  (cytosol)
   Genes: SEED_fig_6666666_304706_peg_728